# Glycolysis / Gluconeogenesis - Erythrobacter sp. KY5
KEGG pathway erk00010
Organism: Erythrobacter sp. KY5 (Prokaryotes > Bacteria > Alphaproteobacteria > Erythrobacter)
The steps and any description are KEGG's general ones. This genome's genes are matched to them by orthology.
Only part of this genome's gene assignments is listed here.
Class: Metabolism > Carbohydrate metabolism

Glycolysis is the process of converting glucose into pyruvate and generating small amounts of ATP (energy) and NADH (reducing power). It is a central pathway that produces important precursor metabolites: six-carbon compounds of glucose-6P and fructose-6P and three-carbon compounds of glycerone-P, glyceraldehyde-3P, glycerate-3P, phosphoenolpyruvate, and pyruvate. Acetyl-CoA, another important precursor metabolite, is produced by oxidative decarboxylation of pyruvate. When the enzyme genes of this pathway are examined in completely sequenced genomes, the reaction steps of three-carbon compounds from glycerone-P to pyruvate form a conserved core module, which is found in almost all organisms and which sometimes contains operon structures in bacterial genomes. Gluconeogenesis is a synthesis pathway of glucose from noncarbohydrate precursors. It is essentially a reversal of glycolysis with minor variations of alternative paths.

## Gluconeogenesis, oxaloacetate => fructose-6P (module M00003, complete in this genome)
Step 1: Oxaloacetate => Phosphoenolpyruvate. ATP + Oxaloacetate <=> ADP + Phosphoenolpyruvate + CO2 (R00341, EC 4.1.1.49). Catalysed by phosphoenolpyruvate carboxykinase (ATP): CD351_06605.
Step 2: Phosphoenolpyruvate <=> 2-Phospho-D-glycerate. 2-Phospho-D-glycerate <=> Phosphoenolpyruvate + H2O (R00658, EC 4.2.1.11). Catalysed by enolase 1/2/3: CD351_09645.
Step 3: 2-Phospho-D-glycerate <=> 3-Phospho-D-glycerate (R01518, EC 5.4.2.11). Catalysed by 2,3-bisphosphoglycerate-dependent phosphoglycerate mutase: gpmA (CD351_01560).
Step 4: 3-Phospho-D-glycerate <=> 3-Phospho-D-glyceroyl phosphate. ATP + 3-Phospho-D-glycerate <=> ADP + 3-Phospho-D-glyceroyl phosphate (R01512, EC 2.7.2.3). Catalysed by phosphoglycerate kinase: pgk (CD351_09135).
Step 5: 3-Phospho-D-glyceroyl phosphate <=> D-Glyceraldehyde 3-phosphate. D-Glyceraldehyde 3-phosphate + Orthophosphate + NAD+ <=> 3-Phospho-D-glyceroyl phosphate + NADH + H+ (R01061, EC 1.2.1.12). Catalysed by glyceraldehyde 3-phosphate dehydrogenase (phosphorylating): gap (CD351_09130).
Step 6: D-Glyceraldehyde 3-phosphate <=> Glycerone phosphate (R01015, EC 5.3.1.1). Catalysed by triosephosphate isomerase (TIM): CD351_10385.
Step 7: Glycerone phosphate + D-Glyceraldehyde 3-phosphate <=> D-Fructose 1,6-bisphosphate. D-Fructose 1,6-bisphosphate <=> Glycerone phosphate + D-Glyceraldehyde 3-phosphate (R01068, EC 4.1.2.13). Catalysed by fructose-bisphosphate aldolase, class I: CD351_09155.
Step 8: D-Fructose 1,6-bisphosphate => D-Fructose 6-phosphate. D-Fructose 1,6-bisphosphate + H2O <=> D-Fructose 6-phosphate + Orthophosphate (R00762, EC 3.1.3.11). Catalysed by fructose-1,6-bisphosphatase II / sedoheptulose-1,7-bisphosphatase: glpX (CD351_01380).

## Pyruvate oxidation, pyruvate => acetyl-CoA (module M00307, complete in this genome)
Step 1: Pyruvate + Thiamin diphosphate => 2-(alpha-Hydroxyethyl)thiamine diphosphate. Pyruvate + Thiamin diphosphate <=> 2-(alpha-Hydroxyethyl)thiamine diphosphate + CO2 (R00014, EC 1.2.4.1). Catalysed by pyruvate dehydrogenase E1 component subunit alpha: pdhA (CD351_10305); pyruvate dehydrogenase E1 component subunit beta: CD351_10300.
Step 2: 2-(alpha-Hydroxyethyl)thiamine diphosphate + Enzyme N6-(lipoyl)lysine <=> [Dihydrolipoyllysine-residue acetyltransferase] S-acetyldihydrolipoyllysine + Thiamin diphosphate (R03270, EC 1.2.4.1). Catalysed by pyruvate dehydrogenase E1 component subunit alpha: pdhA; pyruvate dehydrogenase E1 component subunit beta: CD351_10300.
Step 3: [Dihydrolipoyllysine-residue acetyltransferase] S-acetyldihydrolipoyllysine <=> Acetyl-CoA + Enzyme N6-(dihydrolipoyl)lysine. Acetyl-CoA + Enzyme N6-(dihydrolipoyl)lysine <=> CoA + [Dihydrolipoyllysine-residue acetyltransferase] S-acetyldihydrolipoyllysine (R02569, EC 2.3.1.12). Catalysed by pyruvate dehydrogenase E2 component (dihydrolipoyllysine-residue acetyltransferase): CD351_10085.
- Alternative to steps 1-3: Pyruvate => Acetyl-CoA. Pyruvate + CoA + NAD+ <=> Acetyl-CoA + CO2 + NADH + H+ (R00209, EC 1.2.1.104). Catalysed by pyruvate dehydrogenase E1 component subunit alpha: pdhA; pyruvate dehydrogenase E1 component subunit beta: CD351_10300; dihydrolipoyl dehydrogenase: lpdA (CD351_10100), lpdA (CD351_11880); pyruvate dehydrogenase E2 component (dihydrolipoyllysine-residue acetyltransferase): CD351_10085.
Step 4: Enzyme N6-(dihydrolipoyl)lysine <=> Enzyme N6-(lipoyl)lysine. Enzyme N6-(dihydrolipoyl)lysine + NAD+ <=> Enzyme N6-(lipoyl)lysine + NADH + H+ (R07618, EC 1.8.1.4). Catalysed by dihydrolipoyl dehydrogenase: lpdA.

## Glycolysis (Embden-Meyerhof pathway), glucose => pyruvate (module M00001, partly present)
Step 1: alpha-D-Glucose => alpha-D-Glucose 6-phosphate. ATP + alpha-D-Glucose <=> ADP + alpha-D-Glucose 6-phosphate (R01786, EC 2.7.1.2). Catalysed by glucokinase: CD351_05190.
Step 2: alpha-D-Glucose 6-phosphate <=> D-Fructose 6-phosphate (R13199, EC 5.3.1.9). Catalysed by glucose-6-phosphate isomerase: CD351_08705.
Step 3: D-Fructose 6-phosphate => D-Fructose 1,6-bisphosphate. Reaction R00756 or R05805.
Step 4: D-Fructose 1,6-bisphosphate <=> Glycerone phosphate + D-Glyceraldehyde 3-phosphate. Reaction R01068 (CD351_09155), as in step 7 of module M00003.
Step 5: Glycerone phosphate <=> D-Glyceraldehyde 3-phosphate. Reaction R01015 (CD351_10385), as in step 6 of module M00003.
Step 6: D-Glyceraldehyde 3-phosphate <=> 3-Phospho-D-glyceroyl phosphate. Reaction R01061 (gap), as in step 5 of module M00003.
Step 7: 3-Phospho-D-glyceroyl phosphate <=> 3-Phospho-D-glycerate. Reaction R01512 (pgk), as in step 4 of module M00003.
Step 8: 3-Phospho-D-glycerate <=> 2-Phospho-D-glycerate. Reaction R01518 (gpmA), as in step 3 of module M00003.
Step 9: 2-Phospho-D-glycerate <=> Phosphoenolpyruvate. Reaction R00658 (CD351_09645), as in step 2 of module M00003.
Step 10: Phosphoenolpyruvate => Pyruvate. ATP + Pyruvate <=> ADP + Phosphoenolpyruvate (R00200, EC 2.7.1.40). Catalysed by pyruvate kinase: pyk (CD351_00830).

## Further reactions
- alpha-D-Glucose <=> beta-D-Glucose (R01602, EC 5.1.3.3). Catalysed by aldose 1-epimerase: CD351_08315.
- beta-D-Glucose => beta-D-Glucose 6-phosphate. ATP + beta-D-Glucose <=> ADP + beta-D-Glucose 6-phosphate (R01600, EC 2.7.1.2). Catalysed by glucokinase: CD351_05190.
- alpha-D-Glucose 6-phosphate <=> beta-D-Glucose 6-phosphate (R02739, EC 5.3.1.9). Catalysed by glucose-6-phosphate isomerase: CD351_08705.
- alpha-D-Glucose 6-phosphate <=> beta-D-Fructose 6-phosphate (R02740, EC 5.3.1.9). Catalysed by glucose-6-phosphate isomerase: CD351_08705.
- Pyruvate <=> Phosphoenolpyruvate. ATP + Pyruvate + Orthophosphate <=> AMP + Phosphoenolpyruvate + Diphosphate (R00206, EC 2.7.9.1). Catalysed by pyruvate, orthophosphate dikinase: CD351_09825.
- Acetate => Acetyl-CoA. ATP + Acetate + CoA <=> AMP + Diphosphate + Acetyl-CoA (R00235, EC 6.2.1.1). Catalysed by acetyl-CoA synthetase: acs (CD351_04935), acs (CD351_14060).
- Ethanol <=> Acetaldehyde. Ethanol + NAD+ <=> Acetaldehyde + NADH + H+ (R00754, EC 1.1.1.1). Catalysed by S-(hydroxymethyl)glutathione dehydrogenase / alcohol dehydrogenase: CD351_03950, CD351_14665.

## Modules complete in this genome
- Glycolysis, core module involving three-carbon compounds (M00002)
- Gluconeogenesis, oxaloacetate => fructose-6P (M00003)
- Pyruvate oxidation, pyruvate => acetyl-CoA (M00307)
